Path2Models BMID000000141760: Aminoacyl-tRNA biosynthesis
Organism: Escherichia coli (strain ATCC 8739 / DSM 1576 / Crooks)
23 reactions and 52 genes.
The model assigns no subsystems; reactions are grouped by the KEGG pathway of their KEGG reaction, so a group may be only a fragment of its pathway. Arrows are two-way because the pipeline did not curate directions.

- H(+) + phosphate + L-selenocysteinyl-tRNA(Sec) ⇌ selenophosphate + L-seryl-tRNA(Sec) in the intracellular. selenophosphate:L-seryl-tRNASec selenium transferase (EC 2.9.1.1), encoded by EcolC_0122 or MetaCyc_GI3G_122_MONOMER.
- H(+) + ATP + L-serine + tRNA(Sec) ⇌ diphosphate(3-) + AMP + L-seryl-tRNA(Sec) in the intracellular. L-serine:tRNASec ligase (AMP-forming) (EC 6.1.1.11), encoded by EcolC_2703 or MetaCyc_GI3G_2758_MONOMER.
- ATP + L-glutamate + tRNA(Glu) ⇌ diphosphate(3-) + AMP + L-glutamyl-tRNA(Glu) in the intracellular. L-glutamate:tRNA(Glu) ligase (AMP-forming) (EC 6.1.1.17, 6.1.1.24), encoded by EcolC_1272 or MetaCyc_GI3G_1307_MONOMER or MetaCyc_GI3G_3597_MONOMER.
- H(+) + diphosphate(3-) + AMP + L-isoleucyl-tRNA(Ile) ⇌ L-isoleucine zwitterion + ATP + tRNA(Ile) in the intracellular. L-Isoleucine:tRNA(Ile) ligase (AMP-forming) (EC 6.1.1.5), encoded by EcolC_3629 or MetaCyc_GI3G_3711_MONOMER.
- H(+) + diphosphate(3-) + AMP + Asn-tRNA(Asn) ⇌ L-asparagine zwitterion + ATP + tRNA(Asn) in the intracellular. L-Asparagine:tRNA(Asn) ligase (AMP-forming) (EC 6.1.1.22), encoded by EcolC_2666 or MetaCyc_GI3G_2721_MONOMER.
- H(+) + diphosphate(3-) + AMP + L-histidyl-tRNA(His) ⇌ L-histidine zwitterion + ATP + tRNA(His) in the intracellular. L-Histidine:tRNA(His) ligase (AMP-forming) (EC 6.1.1.21), encoded by EcolC_1163 or MetaCyc_GI3G_1194_MONOMER.
- H(+) + diphosphate(3-) + AMP + L-phenylalanyl-tRNA(Phe) ⇌ ATP + tRNA(Phe) + L-phenylalanine in the intracellular. L-Phenylalanine:tRNA(Ala) ligase (AMP-forming) (EC 6.1.1.20), encoded by EcolC_1917 or EcolC_1918 or MetaCyc_GI3G_1959_MONOMER or MetaCyc_GI3G_1960_MONOMER.
- 2 H(+) + diphosphate(3-) + AMP + Arg-tRNA(Arg) ⇌ ATP + L-argininium(1+) + tRNA(Arg) in the intracellular. L-Arginine:tRNA(Arg) ligase (AMP-forming) (EC 6.1.1.19), encoded by EcolC_1756 or MetaCyc_GI3G_1799_MONOMER.
- H(+) + diphosphate(3-) + AMP + Gln-tRNA(Gln) ⇌ ATP + L-glutamine zwitterion + tRNA(Gln) in the intracellular. L-Glutamine:tRNA(Gln) ligase (AMP-forming) (EC 6.1.1.18), encoded by EcolC_2976 or MetaCyc_GI3G_3039_MONOMER.
- H(+) + ATP + L-cysteine zwitterion + tRNA(Cys) ⇌ diphosphate(3-) + AMP + L-cysteinyl-tRNA(Cys) in the intracellular. L-Cysteine:tRNA(Cys) ligase (AMP-forming) (EC 6.1.1.16), encoded by EcolC_3096 or MetaCyc_GI3G_3167_MONOMER.
- H(+) + diphosphate(3-) + AMP + glycyl-tRNA(Gly) ⇌ glycine + ATP + tRNA(Gly) in the intracellular. glycine:tRNA(Gly) ligase (AMP-forming) (EC 6.1.1.14), encoded by EcolC_0155 or EcolC_0156 or MetaCyc_GI3G_155_MONOMER or MetaCyc_GI3G_156_MONOMER.
- ATP + L-aspartate(1-) + tRNA(Asp) ⇌ diphosphate(3-) + AMP + L-aspartyl-tRNA(Asn) in the intracellular. L-Aspartate:tRNA(Asp) ligase (AMP-forming) (EC 6.1.1.12, 6.1.1.23), encoded by EcolC_1766 or MetaCyc_GI3G_1809_MONOMER.
- H(+) + diphosphate(3-) + AMP + L-seryl-tRNA(Ser) ⇌ ATP + L-serine + tRNA(Ser) in the intracellular. L-Serine:tRNA(Ser) ligase (AMP-forming) (EC 6.1.1.11), encoded by EcolC_2703 or MetaCyc_GI3G_2758_MONOMER.
- H(+) + diphosphate(3-) + AMP + Met-tRNA(Met) ⇌ ATP + L-methionine zwitterion + tRNA(Met) in the intracellular. L-Methionine:tRNAMet ligase (AMP-forming) (EC 6.1.1.10), encoded by EcolC_1533 or MetaCyc_GI3G_1571_MONOMER.
- H(+) + diphosphate(3-) + AMP + L-valyl-tRNA(Val) ⇌ L-valine zwitterion + ATP + tRNA(Val) in the intracellular. L-Valine:tRNAVal ligase (AMP-forming) (EC 6.1.1.9), encoded by EcolC_3754 or MetaCyc_GI3G_3840_MONOMER.
- H(+) + diphosphate(3-) + AMP + Ala-tRNA(Ala) ⇌ ATP + L-alanine zwitterion + tRNA(Ala) in the intracellular. L-Alanine:tRNA(Ala) ligase (AMP-forming) (EC 6.1.1.7), encoded by EcolC_1015 or MetaCyc_GI3G_1036_MONOMER.
- H(+) + ATP + L-lysinium(1+) + MNXM95609 ⇌ diphosphate(3-) + AMP + L-lysyl-tRNA(Lys) in the intracellular. L-Lysine:tRNALys ligase (AMP-forming) (EC 6.1.1.6), encoded by EcolC_0819 or EcolC_3855 or EcolC_3898 or MetaCyc_GI3G_834_MONOMER or MetaCyc_GI3G_3943_MONOMER or MetaCyc_GI3G_3988_MONOMER.
- H(+) + diphosphate(3-) + AMP + Leu-tRNA(Leu) ⇌ L-leucine zwitterion + ATP + tRNA(Leu) in the intracellular. L-Leucine:tRNA(Leu) ligase (AMP-forming) (EC 6.1.1.4), encoded by EcolC_3003 or MetaCyc_GI3G_3073_MONOMER.
- H(+) + diphosphate(3-) + AMP + L-threonyl-tRNA(Thr) ⇌ L-threonine zwitterion + ATP + tRNA(Thr) in the intracellular. L-Threonine:tRNA(Thr) ligase (AMP-forming) (EC 6.1.1.3), encoded by EcolC_1913 or MetaCyc_GI3G_1955_MONOMER.
- H(+) + diphosphate(3-) + AMP + L-tryptophyl-tRNA(Trp) ⇌ ATP + tRNA(Trp) + L-tryptophan zwitterion in the intracellular. L-Tryptophan -tRNA(Trp) ligase (AMP-forming) (EC 6.1.1.2), encoded by EcolC_0329 or MetaCyc_GI3G_331_MONOMER.
- H(+) + diphosphate(3-) + AMP + L-tyrosyl-tRNA(Tyr) ⇌ ATP + L-tyrosine zwitterion + tRNA(Tyr) in the intracellular. L-Tyrosine:tRNA(Tyr) ligase (AMP-forming) (EC 6.1.1.1), encoded by EcolC_1992 or MetaCyc_GI3G_2037_MONOMER.
- H(+) + diphosphate(3-) + AMP + L-prolyl-tRNA(Pro) ⇌ L-proline + ATP + tRNA(Pro) in the intracellular. L-proline:tRNA(Pro) ligase (AMP-forming) (EC 6.1.1.15), encoded by EcolC_3465 or MetaCyc_GI3G_3546_MONOMER.
- (6S)-5,6,7,8-tetrahydrofolate + N-formylmethionyl-tRNA(fMet) ⇌ 10-formyltetrahydrofolate(2-) + Met-tRNA(Met) in the intracellular. 10-Formyltetrahydrofolate:L-methionyl-tRNA N-formyltransferase (EC 2.1.2.9), encoded by EcolC_0426.